Pathway: Pantothenate and CoA biosynthesis - Ehrlichia chaffeensis Osceola
KEGG pathway echs00770
Organism: Ehrlichia chaffeensis Osceola (Prokaryotes > Bacteria > Alphaproteobacteria > Ehrlichia)
Derived from the reference map by orthology, which does not show that the pathway is active here.
Class: Metabolism > Metabolism of cofactors and vitamins

Coenzyme A biosynthesis, pantothenate => CoA (module M00120, partly present):
Step 1: Pantothenate => D-4'-Phosphopantothenate. ATP + Pantothenate <=> ADP + D-4'-Phosphopantothenate (R03018, EC 2.7.1.33). Catalysed by type III pantothenate kinase: coaX (ECHOSC_0843).
Step 2: D-4'-Phosphopantothenate => (R)-4'-Phosphopantothenoyl-L-cysteine. CTP + D-4'-Phosphopantothenate + L-Cysteine <=> CMP + Diphosphate + (R)-4'-Phosphopantothenoyl-L-cysteine (R04231, EC 6.3.2.5). Catalysed by phosphopantothenate---cysteine ligase (CTP): ECHOSC_0328.
Step 3: (R)-4'-Phosphopantothenoyl-L-cysteine => Pantetheine 4'-phosphate. Reaction R03269. No gene is listed for this step.
Step 4: Pantetheine 4'-phosphate <=> Dephospho-CoA. ATP + Pantetheine 4'-phosphate <=> Diphosphate + Dephospho-CoA (R03035, EC 2.7.7.3). Catalysed by pantetheine-phosphate adenylyltransferase: coaD (ECHOSC_0665).
Step 5: Dephospho-CoA => CoA. ATP + Dephospho-CoA <=> ADP + CoA (R00130, EC 2.7.1.24). Catalysed by dephospho-CoA kinase: coaE (ECHOSC_0721).

Further reactions:
- CoA + Apo-[acyl-carrier protein] => Acyl-carrier protein + Adenosine 3',5'-bisphosphate. CoA + Apo-[acyl-carrier protein] <=> Adenosine 3',5'-bisphosphate + Acyl-carrier protein (R01625, EC 2.7.8.7). Catalysed by holo-[acyl-carrier protein] synthase: ECHOSC_0556, ECHOSC_0669.
- Pantetheine => Pantetheine 4'-phosphate. ATP + Pantetheine <=> ADP + Pantetheine 4'-phosphate (R02971, EC 2.7.1.33). Catalysed by type III pantothenate kinase: coaX.
- N-((R)-Pantothenoyl)-L-cysteine => (R)-4'-Phosphopantothenoyl-L-cysteine. ATP + N-((R)-Pantothenoyl)-L-cysteine <=> ADP + (R)-4'-Phosphopantothenoyl-L-cysteine (R04391, EC 2.7.1.33). Catalysed by type III pantothenate kinase: coaX.

Compounds on the reference map, across all species:
CoA; Pyruvate; L-Aspartate; Adenosine 3',5'-bisphosphate; L-Cysteine; beta-Alanine; Uracil; 3-Methyl-2-oxobutanoic acid; L-Valine; Acyl-carrier protein; 5,6-Dihydrouracil; (R)-Pantoate; Spermine; Pantetheine; Pantothenate; Dephospho-CoA; 2-Dehydropantoate; (R)-4-Dehydropantoate; (R)-3,3-Dimethylmalate; Pantetheine 4'-phosphate; 3-Ureidopropionate; D-4'-Phosphopantothenate; Apo-[acyl-carrier protein]; N-((R)-Pantothenoyl)-L-cysteine; (R)-2,3-Dihydroxy-3-methylbutanoate; (R)-4'-Phosphopantothenoyl-L-cysteine; 3-Aminopropanal; Pantothenol; (S)-2-Acetolactate; (R)-4-Phosphopantoate

Related pathways:
- Glycolysis / Gluconeogenesis; Pyrimidine metabolism; Alanine, aspartate and glutamate metabolism; Cysteine and methionine metabolism; Arginine and proline metabolism; Propanoate metabolism
